Valine, leucine and isoleucine metabolism in Saccharomyces cerevisiae S288C
Subsystem of The Consensus Genome-Scale Metabolic Model of Yeast (hongzhonglu/digital_cell_course), a genome-scale metabolic model of Saccharomyces cerevisiae S288C. It holds 19 reactions and 9 genes.

reaction | equation | compartment | EC | gene rule | PMID
2-aceto-2-hydroxybutanoate synthase | 2-oxobutanoate + H+ + pyruvate -> (S)-2-acetyl-2-hydroxybutanoate + CO2 | mitochondrion | 2.2.1.6 | (ILV6 and ILV2) or ILV2 | 8972574
ketol-acid reductoisomerase (2-aceto-2-hydroxybutanoate) | (S)-2-acetyl-2-hydroxybutanoate + H+ + NADPH -> (2R,3R)-2,3-dihydroxy-3-methylpentanoate + NADP(+) | mitochondrion | 1.1.1.86 | ILV5 | 3027658
dihydroxy-acid dehydratase (2,3-dihydroxy-3-methylpentanoate) | (2R,3R)-2,3-dihydroxy-3-methylpentanoate -> (S)-3-methyl-2-oxopentanoate + H2O | mitochondrion | 4.2.1.9 | ILV3 | 14576278
isoleucine transaminase | 2-oxoglutarate + L-isoleucine <-> (S)-3-methyl-2-oxopentanoate + L-glutamate | mitochondrion | 2.6.1.42 | BAT1 | 8798704
leucine transaminase | 2-oxoglutarate + L-leucine <-> 4-methyl-2-oxopentanoate + L-glutamate | mitochondrion | 2.6.1.42 | BAT1 | 8798704
valine transaminase, mitochondiral | 2-oxoglutarate + L-valine <-> 3-methyl-2-oxobutanoate + L-glutamate | mitochondrion | 2.6.1.42 | BAT1 | 9748245
2-isopropylmalate synthase | 3-methyl-2-oxobutanoate + acetyl-CoA + H2O -> 2-isopropylmalate + CoA + H+ | mitochondrion | 2.3.3.13 | LEU4 | 6090272
2-oxo-4-methyl-3-carboxypentanoate decarboxylation | (2S)-2-isopropyl-3-oxosuccinate + H+ -> 4-methyl-2-oxopentanoate + CO2 | mitochondrion | 2.6.1.42 | - | -
3-isopropylmalate dehydratase | (2R,3S)-3-isopropylmalate <-> 2-isopropylmaleic acid + H2O | cytoplasm | 4.2.1.33 | LEU1 | 3071717
2-isopropylmalate hydratase | 2-isopropylmaleic acid + H2O <-> 2-isopropylmalate | cytoplasm | 4.2.1.33 | LEU1 | 3071717
3-isopropylmalate dehydrogenase | (2R,3S)-3-isopropylmalate + NAD -> (2S)-2-isopropyl-3-oxosuccinate + H+ + NADH | cytoplasm | 1.1.1.85 | LEU2 | 6297759
2-oxo-4-methyl-3-carboxypentanoate decarboxylation | (2S)-2-isopropyl-3-oxosuccinate + H+ -> 4-methyl-2-oxopentanoate + CO2 | cytoplasm | 2.6.1.42 | - | -
leucine transaminase | 2-oxoglutarate + L-leucine <-> 4-methyl-2-oxopentanoate + L-glutamate | cytoplasm | 2.6.1.42 | BAT2 | 9748245
isoleucine transaminase | 2-oxoglutarate + L-isoleucine <-> (S)-3-methyl-2-oxopentanoate + L-glutamate | cytoplasm | 2.6.1.42 | BAT2 | 8798704
valine transaminase | 2-oxoglutarate + L-valine <-> 3-methyl-2-oxobutanoate + L-glutamate | cytoplasm | 2.6.1.42 | BAT2 | 9748245
acetolactate synthase | H+ + 2 pyruvate -> 2-acetyllactic acid + CO2 | mitochondrion | 2.2.1.6 | (ILV6 and ILV2) or ILV2 | 8972574
acetohydroxy acid isomeroreductase | 2-acetyllactic acid + H+ + NADPH -> (R)-2,3-dihydroxy-3-methylbutanoate + NADP(+) | mitochondrion | 1.1.1.86 | ILV5 | 8972574
dihydroxy-acid dehydratase (2,3-dihydroxy-3-methylbutanoate) | (R)-2,3-dihydroxy-3-methylbutanoate -> 3-methyl-2-oxobutanoate + H2O | mitochondrion | 4.2.1.9 | ILV3 | 14576278
(2R,3S)-3-methylmalate:NAD+ oxidoreductase | NAD + (2R,3S)-3-methylmalate -> 2-oxobutanoate + CO2 + NADH | cytoplasm | 1.1.1.-, 1.1.1.85 | - | -